AGORA2 Streptococcus agalactiae BSU447: genome-scale metabolic model of Streptococcus agalactiae BSU447 (version 2.01)
AGORA2 reconstructs the metabolism of human-associated microbes: drafts from KBase/ModelSEED refined with the DEMETER pipeline (Heinken et al. 2023, PMID 36658342).

The model has 2185 reactions, 1969 metabolites and 871 genes. Metabolites by compartment: cytosol 1506, extracellular space 463.

Subsystems (reactions, genes):
- Exchange/demand reaction: 475, 121
- Transport, extracellular: 471, 127
- Drug metabolism: 174, 3
- Glycerophospholipid metabolism: 128, 40
- Fatty acid synthesis: 120, 9
- Nucleotide interconversion: 70, 50
- Cell wall biosynthesis: 60, 33
- Glycolysis/gluconeogenesis: 34, 45
- Folate metabolism: 28, 27
- Xenobiotics metabolism: 26, 22
- Methionine and cysteine metabolism: 23, 30
- Pyruvate metabolism: 23, 38
- Pyrimidine synthesis: 22, 18
- Ubiquinone and other terpenoid-quinone biosynthesis: 20, 2
- Pentose phosphate pathway: 19, 28
- Aminosugar metabolism: 19, 25
- Starch and sucrose metabolism: 19, 12
- Arginine and proline metabolism: 18, 25
- Pentose and glucuronate interconversions: 18, 23
- Peptide metabolism: 18, 2
- Fructose and mannose metabolism: 16, 24
- Glycine, serine, alanine, and threonine metabolism: 16, 18
- Flavonoid, isoflavonoid, and polyphenol metabolism: 16, 12
- Purine catabolism: 14, 16
- NAD metabolism: 14, 17
- Vitamin B2 metabolism: 13, 15
- Histidine metabolism: 13, 7
- Reactions with no subsystem: 13, 19
- Pyrimidine catabolism: 12, 13
- Valine, leucine, and isoleucine metabolism: 12, 6
- Fatty acid oxidation: 11, 11
- Purine synthesis: 11, 11
- Phenylalanine metabolism: 11, 15
- CoA synthesis: 10, 11
- Vitamin B12 metabolism: 10, 0
- Miscellaneous: 10, 14
- Thiamine metabolism: 10, 18
- Alanine and aspartate metabolism: 8, 8
- Terpenoid backbone biosynthesis: 8, 6
- Galactose metabolism: 8, 9
- Propanoate metabolism: 7, 15
- Beta-alanine metabolism: 7, 11
- Heme synthesis: 7, 1
- Squalene and cholesterol synthesis: 7, 14
- Vitamin B6 metabolism: 6, 6
- Tryptophan metabolism: 6, 6
- Inositol phosphate metabolism: 6, 5
- Lysine metabolism: 5, 4
- Butanoate metabolism: 5, 10
- Sulfur metabolism: 5, 11
- Glutamate metabolism: 5, 5
- Glutathione metabolism: 5, 6
- Urea cycle: 5, 5
- Glyoxylate and dicarboxylate metabolism: 5, 6
- Tyrosine metabolism: 4, 9
- Nucleotide salvage pathway: 4, 9
- Nucleotide sugar metabolism: 4, 9
- Cholesterol metabolism: 4, 3
- O-glycan degradation: 4, 1
- Vitamin A metabolism: 4, 7
- Tetrahydrobiopterin metabolism: 3, 3
- Bile acid metabolism: 3, 6
- Geraniol degradation: 3, 5
- Fatty acid biosynthesis: 3, 1
- Benzoate degradation: 2, 3
- Zeatin biosynthesis: 2, 2
- Toluene degradation: 2, 2
- Plant polysaccharide degradation: 2, 2
- N-glycan degradation: 2, 1
- Ascorbate and aldarate metabolism: 2, 4
- Biotin metabolism: 2, 5
- Atrazine degradation: 2, 4
- C5-branched dibasic acid metabolism: 2, 4
- tRNA Charging: 2, 1
- Lipopolysaccharide biosynthesis: 2, 3
- Histone phosphorylation: 2, 4
- Limonene and pinene degradation: 2, 2
- Unassigned: 2, 6
- Selenoamino acid metabolism: 2, 4
- ROS detoxification: 2, 2
- Taurine and hypotaurine metabolism: 2, 4
- Others: 2, 6
- Carbon fixation pathways in prokaryotes: 1, 1
- Steroid metabolism: 1, 1
- Sphingolipid metabolism: 1, 2
- Biosynthesis of siderophore group nonribosomal peptides: 1, 3
- Primary amine metabolism: 1, 5
- Citric acid cycle: 1, 2
- Cyanoamino acid metabolism: 1, 3
- Oxidative phosphorylation: 1, 2
- Lipoate metabolism: 1, 2
- CoA catabolism: 1, 1
- Bile acid synthesis: 1, 4